Pathway: Thiamine metabolism - Paenibacillus sp. FSL R7-0331
KEGG pathway paee00730
Organism: Paenibacillus sp. FSL R7-0331 (Prokaryotes > Bacteria > Bacilli > Paenibacillus)
The steps and any description are KEGG's general ones. This genome's genes are matched to them by orthology.
Class: Metabolism > Metabolism of cofactors and vitamins

## Thiamine salvage pathway, HMP/HET => TMP (module M00899, complete in this genome)
Step 1: 5-(2-Hydroxyethyl)-4-methylthiazole => 4-Methyl-5-(2-phosphooxyethyl)thiazole. ATP + 5-(2-Hydroxyethyl)-4-methylthiazole <=> ADP + 4-Methyl-5-(2-phosphooxyethyl)thiazole (R04448, EC 2.7.1.50). Catalysed by hydroxyethylthiazole kinase: R70331_13490.
Step 2: New starting compound: 4-Amino-5-hydroxymethyl-2-methylpyrimidine => 4-Amino-2-methyl-5-(phosphooxymethyl)pyrimidine. ATP + 4-Amino-5-hydroxymethyl-2-methylpyrimidine <=> ADP + 4-Amino-2-methyl-5-(phosphooxymethyl)pyrimidine (R03471, EC 2.7.1.49). Catalysed by hydroxymethylpyrimidine/phosphomethylpyrimidine kinase: R70331_13485.
Step 3: 4-Amino-2-methyl-5-(phosphooxymethyl)pyrimidine => 4-Amino-5-hydroxymethyl-2-methylpyrimidine diphosphate. ATP + 4-Amino-2-methyl-5-(phosphooxymethyl)pyrimidine <=> ADP + 4-Amino-5-hydroxymethyl-2-methylpyrimidine diphosphate (R04509, EC 2.7.4.7). Catalysed by hydroxymethylpyrimidine/phosphomethylpyrimidine kinase: R70331_13485.
Step 4: 4-Amino-5-hydroxymethyl-2-methylpyrimidine diphosphate + 4-Methyl-5-(2-phosphooxyethyl)thiazole => Thiamin monophosphate. 4-Amino-5-hydroxymethyl-2-methylpyrimidine diphosphate + 4-Methyl-5-(2-phosphooxyethyl)thiazole <=> Diphosphate + Thiamin monophosphate (R03223, EC 2.5.1.3). Catalysed by thiamine-phosphate pyrophosphorylase: thiE (R70331_13480).

## Thiamine biosynthesis, prokaryotes, AIR (+ DXP/tyrosine) => TMP/TPP (module M00127, partly present)
Step 1: Sulfur-carrier protein => Adenylyl-[sulfur-carrier protein]. Reaction R07459. No gene is listed for this step.
Step 2: Adenylyl-[sulfur-carrier protein] => Thiocarboxy-[sulfur-carrier protein]. [Enzyme]-S-sulfanylcysteine + Adenylyl-[sulfur-carrier protein] + Reduced acceptor <=> AMP + Thiocarboxy-[sulfur-carrier protein] + [Enzyme]-cysteine + Acceptor (R07461, EC 2.8.1.4). Catalysed by tRNA uracil 4-sulfurtransferase: R70331_23595.
Step 3: New starting compound: L-Tyrosine => Iminoglycine. L-Tyrosine + S-Adenosyl-L-methionine + Reduced acceptor <=> Iminoglycine + 4-Cresol + 5'-Deoxyadenosine + L-Methionine + Acceptor (R10246, EC 4.1.99.19). Catalysed by 2-iminoacetate synthase: R70331_10305, R70331_15245.
Step 4: 1-Deoxy-D-xylulose 5-phosphate + Iminoglycine + Thiocarboxy-[sulfur-carrier protein] => 2-[(2R,5Z)-2-Carboxy-4-methylthiazol-5(2H)-ylidene]ethyl phosphate. 1-Deoxy-D-xylulose 5-phosphate + Iminoglycine + Thiocarboxy-[sulfur-carrier protein] <=> 2-[(2R,5Z)-2-Carboxy-4-methylthiazol-5(2H)-ylidene]ethyl phosphate + Sulfur-carrier protein + 2 H2O (R10247, EC 2.8.1.10). Catalysed by thiazole synthase: R70331_10300.
Step 5: 2-[(2R,5Z)-2-Carboxy-4-methylthiazol-5(2H)-ylidene]ethyl phosphate <=> 2-(2-Carboxy-4-methylthiazol-5-yl)ethyl phosphate (R09977, EC 5.3.99.10). Catalysed by thiazole tautomerase (transcriptional regulator TenI): R70331_10290.
Step 6: New starting compound: Aminoimidazole ribotide => 4-Amino-2-methyl-5-(phosphooxymethyl)pyrimidine. Reaction R03472. No gene is listed for this step.
Step 7: 4-Amino-2-methyl-5-(phosphooxymethyl)pyrimidine => 4-Amino-5-hydroxymethyl-2-methylpyrimidine diphosphate. Reaction R04509 (R70331_13485), as in step 3 of module M00899.
Step 8: 4-Amino-5-hydroxymethyl-2-methylpyrimidine diphosphate + 2-(2-Carboxy-4-methylthiazol-5-yl)ethyl phosphate => Thiamin monophosphate. 4-Amino-5-hydroxymethyl-2-methylpyrimidine diphosphate + 2-(2-Carboxy-4-methylthiazol-5-yl)ethyl phosphate <=> Thiamin monophosphate + Diphosphate + CO2 (R10712, EC 2.5.1.3). Catalysed by thiamine-phosphate pyrophosphorylase: thiE.
Step 9: Thiamin monophosphate => Thiamin diphosphate. Reaction R00617. No gene is listed for this step.

## Further reactions
- Thiamin monophosphate => Thiamine. Thiamin monophosphate + H2O <=> Thiamine + Orthophosphate (R02135, EC 3.1.3.1, 3.1.3.100). Catalysed by alkaline phosphatase: R70331_28710; ribosome biogenesis GTPase / thiamine phosphate phosphatase: R70331_13130, R70331_17425, R70331_18015.
- Thiamine => Thiamin diphosphate. ATP + Thiamine <=> AMP + Thiamin diphosphate (R00619, EC 2.7.6.2). Catalysed by thiamine pyrophosphokinase: R70331_17095.
- Thiamin diphosphate => Thiamin monophosphate. Thiamin diphosphate + H2O <=> Thiamin monophosphate + Orthophosphate (R00615, EC 3.6.1.-). Catalysed by ribosome biogenesis GTPase / thiamine phosphate phosphatase: R70331_13130, R70331_17425, R70331_18015.
- Thiamin diphosphate => Thiamin triphosphate. Thiamin diphosphate + ADP <=> Thiamin triphosphate + AMP (R11319, EC 2.7.4.3). Catalysed by adenylate kinase: R70331_28370.
- D-Glyceraldehyde 3-phosphate + Pyruvate => 1-Deoxy-D-xylulose 5-phosphate. Pyruvate + D-Glyceraldehyde 3-phosphate <=> 1-Deoxy-D-xylulose 5-phosphate + CO2 (R05636, EC 2.2.1.7). Catalysed by 1-deoxy-D-xylulose-5-phosphate synthase: R70331_21335.
- [Enzyme]-cysteine + L-Cysteine => [Enzyme]-S-sulfanylcysteine. [Enzyme]-cysteine + L-Cysteine <=> [Enzyme]-S-sulfanylcysteine + L-Alanine (R07460, EC 2.8.1.7). Catalysed by cysteine desulfurase: R70331_23600, R70331_24085.

## Modules complete in this genome
- Thiamine salvage pathway, HMP/HET => TMP (M00899)
